One subsystem of Mada85 (Talon-Jost/SynCom), a genome-scale metabolic model of an organism or community that the file does not name: 60 reactions and 6 genes.

1. Succinyl-CoA:acetyl-CoA C-acyltransferase, EC 2.3.1.9, 2.3.1.16
   CoA + 3-Oxoadipyl-CoA => Acetyl-CoA + Succinyl-CoA  (cytosol)
   Genes: gnl_DSMZ_unitig_0_quiver_consensus_1499749_1501008 or gnl_DSMZ_unitig_0_quiver_consensus_2292460_2293506

2. acetyl-CoA:propanoyl-CoA 2-C-acetyltransferase, EC 2.3.1.9, 2.3.1.16
   Acetyl-CoA + Propionyl-CoA <=> CoA + 2-Methylacetoacetyl-CoA  (cytosol)
   Genes: gnl_DSMZ_unitig_0_quiver_consensus_1499749_1501008 or gnl_DSMZ_unitig_0_quiver_consensus_2292460_2293506

3. butanoyl-CoA:acetyl-CoA C-butanoyltransferase, EC 2.3.1.9, 2.3.1.16
   Acetyl-CoA + Butyryl-CoA <=> CoA + 3-Oxohexanoyl-CoA  (cytosol)
   Genes: gnl_DSMZ_unitig_0_quiver_consensus_1499749_1501008 or gnl_DSMZ_unitig_0_quiver_consensus_2292460_2293506

4. (S)-Hydroxyhexanoyl-CoA:NAD+ oxidoreductase, EC 1.1.1.35
   NAD + (S)-Hydroxyhexanoyl-CoA <=> H+ + NADH + 3-Oxohexanoyl-CoA  (cytosol)
   Genes: gnl_DSMZ_unitig_0_quiver_consensus_3280824_3278668 or gnl_DSMZ_unitig_0_quiver_consensus_41899_44052

5. Octanoyl-CoA:acetyl-CoA C-acyltransferase, EC 2.3.1.9, 2.3.1.16
   Acetyl-CoA + Octanoyl-CoA <=> CoA + 3-Oxodecanoyl-CoA  (cytosol)
   Genes: gnl_DSMZ_unitig_0_quiver_consensus_1499749_1501008 or gnl_DSMZ_unitig_0_quiver_consensus_2292460_2293506

6. (S)-Hydroxydecanoyl-CoA:NAD+ oxidoreductase, EC 1.1.1.35
   NAD + (S)-Hydroxydecanoyl-CoA <=> H+ + NADH + 3-Oxodecanoyl-CoA  (cytosol)
   Genes: gnl_DSMZ_unitig_0_quiver_consensus_3280824_3278668 or gnl_DSMZ_unitig_0_quiver_consensus_41899_44052

7. myristoyl-CoA:acetylCoA C-myristoyltransferase, EC 2.3.1.9, 2.3.1.16
   Acetyl-CoA + Myristoyl-CoA <=> CoA + 3-Oxopalmitoyl-CoA  (cytosol)
   Genes: gnl_DSMZ_unitig_0_quiver_consensus_1499749_1501008 or gnl_DSMZ_unitig_0_quiver_consensus_2292460_2293506

8. (S)-3-Hydroxyhexadecanoyl-CoA:NAD+ oxidoreductase, EC 1.1.1.35
   NAD + (S)-3-Hydroxyhexadecanoyl-CoA <=> H+ + NADH + 3-Oxopalmitoyl-CoA  (cytosol)
   Genes: gnl_DSMZ_unitig_0_quiver_consensus_3280824_3278668 or gnl_DSMZ_unitig_0_quiver_consensus_41899_44052

9. Decanoyl-CoA:acetyl-CoA C-acyltransferase, EC 2.3.1.9, 2.3.1.16
   Acetyl-CoA + Decanoyl-CoA <=> CoA + 3-Oxododecanoyl-CoA  (cytosol)
   Genes: gnl_DSMZ_unitig_0_quiver_consensus_1499749_1501008 or gnl_DSMZ_unitig_0_quiver_consensus_2292460_2293506

10. (S)-3-Hydroxydodecanoyl-CoA:NAD+ oxidoreductase, EC 1.1.1.35
   NAD + (S)-3-Hydroxydodecanoyl-CoA <=> H+ + NADH + 3-Oxododecanoyl-CoA  (cytosol)
   Genes: gnl_DSMZ_unitig_0_quiver_consensus_3280824_3278668 or gnl_DSMZ_unitig_0_quiver_consensus_41899_44052

11. Hexanoyl-CoA:acetyl-CoA C-acyltransferase, EC 2.3.1.9, 2.3.1.16
   Acetyl-CoA + Hexanoyl-CoA <=> CoA + 3-Oxooctanoyl-CoA  (cytosol)
   Genes: gnl_DSMZ_unitig_0_quiver_consensus_1499749_1501008 or gnl_DSMZ_unitig_0_quiver_consensus_2292460_2293506

12. (S)-Hydroxyoctanoyl-CoA:NAD+ oxidoreductase, EC 1.1.1.35
   NAD + (S)-Hydroxyoctanoyl-CoA <=> H+ + NADH + 3-Oxooctanoyl-CoA  (cytosol)
   Genes: gnl_DSMZ_unitig_0_quiver_consensus_3280824_3278668 or gnl_DSMZ_unitig_0_quiver_consensus_41899_44052

13. rxn03796, EC 2.3.1.9, 2.3.1.16
   CoA + Benzoyl acetyl-CoA <=> H+ + Acetyl-CoA + Benzoyl-CoA  (cytosol)
   Genes: gnl_DSMZ_unitig_0_quiver_consensus_1499749_1501008 or gnl_DSMZ_unitig_0_quiver_consensus_2292460_2293506

14. Acyl-CoA:acetyl-CoA C-acyltransferase, EC 2.3.1.9, 2.3.1.16
   Acetyl-CoA + Acyl-CoA <=> CoA + 3-Oxoacyl-CoA  (cytosol)
   Genes: gnl_DSMZ_unitig_0_quiver_consensus_1499749_1501008 or gnl_DSMZ_unitig_0_quiver_consensus_2292460_2293506

15. (3S)-3-Hydroxyacyl-CoA:NAD+ oxidoreductase, EC 1.1.1.35
   NAD + (S)-3-Hydroxyacyl-CoA <=> H+ + NADH + 3-Oxoacyl-CoA  (cytosol)
   Genes: gnl_DSMZ_unitig_0_quiver_consensus_3280824_3278668 or gnl_DSMZ_unitig_0_quiver_consensus_41899_44052

16. Lauroyl-CoA:acetyl-CoA C-acyltransferase, EC 2.3.1.9, 2.3.1.16
   Acetyl-CoA + Lauroyl-CoA <=> CoA + 3-Oxotetradecanoyl-CoA  (cytosol)
   Genes: gnl_DSMZ_unitig_0_quiver_consensus_1499749_1501008 or gnl_DSMZ_unitig_0_quiver_consensus_2292460_2293506

17. (S)-3-Hydroxytetradecanoyl-CoA:NAD+ oxidoreductase, EC 1.1.1.35
   H+ + NADH + 3-Oxotetradecanoyl-CoA => NAD + (S)-3-Hydroxytetradecanoyl-CoA  (cytosol)
   Genes: gnl_DSMZ_unitig_0_quiver_consensus_3280824_3278668 or gnl_DSMZ_unitig_0_quiver_consensus_41899_44052

18. rxn07681, EC 2.3.1.9, 2.3.1.16
   Acetyl-CoA + OPC6-CoA <=> CoA + 3-Oxo-OPC8-CoA  (cytosol)
   Genes: gnl_DSMZ_unitig_0_quiver_consensus_1499749_1501008 or gnl_DSMZ_unitig_0_quiver_consensus_2292460_2293506

19. rxn07680, EC 1.1.1.35
   NAD + 3-Hydroxy-OPC8-CoA <=> H+ + NADH + 3-Oxo-OPC8-CoA  (cytosol)
   Genes: gnl_DSMZ_unitig_0_quiver_consensus_3280824_3278668 or gnl_DSMZ_unitig_0_quiver_consensus_41899_44052

20. rxn07685, EC 2.3.1.9, 2.3.1.16
   Acetyl-CoA + OPC4-CoA <=> CoA + 3-Oxo-OPC6-CoA  (cytosol)
   Genes: gnl_DSMZ_unitig_0_quiver_consensus_1499749_1501008 or gnl_DSMZ_unitig_0_quiver_consensus_2292460_2293506

21. rxn07684, EC 1.1.1.35
   NAD + 3-Hydroxy-OPC6-CoA <=> H+ + NADH + 3-Oxo-OPC6-CoA  (cytosol)
   Genes: gnl_DSMZ_unitig_0_quiver_consensus_3280824_3278668 or gnl_DSMZ_unitig_0_quiver_consensus_41899_44052

22. rxn07689, EC 2.3.1.9, 2.3.1.16
   Acetyl-CoA + (+)-7-Isojasmonic acid CoA <=> CoA + 3-Oxo-OPC4-CoA  (cytosol)
   Genes: gnl_DSMZ_unitig_0_quiver_consensus_1499749_1501008 or gnl_DSMZ_unitig_0_quiver_consensus_2292460_2293506

23. rxn07688, EC 1.1.1.35
   NAD + 3-Hydroxy-OPC4-CoA <=> H+ + NADH + 3-Oxo-OPC4-CoA  (cytosol)
   Genes: gnl_DSMZ_unitig_0_quiver_consensus_3280824_3278668 or gnl_DSMZ_unitig_0_quiver_consensus_41899_44052

24. rxn07727, EC 2.3.1.9, 2.3.1.16
   Acetyl-CoA + (4Z,7Z,10Z,13Z,16Z,19Z)-Docosahexaenoyl-CoA <=> CoA + (6Z,9Z,12Z,15Z,18Z,21Z)-3-Oxotetracosahexa-6,9,12,15,18,21-enoyl-CoA  (cytosol)
   Genes: gnl_DSMZ_unitig_0_quiver_consensus_1499749_1501008 or gnl_DSMZ_unitig_0_quiver_consensus_2292460_2293506

25. rxn07743, EC 2.3.1.9, 2.3.1.16
   Acetyl-CoA + (4Z,7Z,10Z,13Z,16Z)-Docosapentaenoyl-CoA <=> CoA + (6Z,9Z,12Z,15Z,18Z)-3-Oxotetracosapenta-6,9,12,15,18-enoyl-CoA  (cytosol)
   Genes: gnl_DSMZ_unitig_0_quiver_consensus_1499749_1501008 or gnl_DSMZ_unitig_0_quiver_consensus_2292460_2293506

26. 7-methyl-3-oxo-6-octenoyl-CoA:acetyl-CoA C-acyltransferase, EC 2.3.1.9, 2.3.1.16
   CoA + 7-Methyl-3-oxo-6-octenoyl-CoA <=> Acetyl-CoA + 5-Methylhex-4-enoyl-CoA  (cytosol)
   Genes: gnl_DSMZ_unitig_0_quiver_consensus_1499749_1501008 or gnl_DSMZ_unitig_0_quiver_consensus_2292460_2293506

27. 3-methylcrotonyl-CoA:acetyl-CoA C-acyltransferase, EC 2.3.1.9, 2.3.1.16
   CoA + 5-Methyl-3-oxo-4-hexenoyl-CoA <=> H+ + Acetyl-CoA + Dimethylacryloyl-CoA  (cytosol)
   Genes: gnl_DSMZ_unitig_0_quiver_consensus_1499749_1501008 or gnl_DSMZ_unitig_0_quiver_consensus_2292460_2293506

28. Cholesterol:oxygen oxidoreductase, EC 1.1.3.6
   O2 + Cholesterol => H2O2 + Cholestenone  (cytosol)
   Genes: gnl_DSMZ_unitig_0_quiver_consensus_137215_135776

29. 3beta-Hydroxyandrost-5-en-17-one:NAD+ 3-oxidoreductase/delta5-delta-4 isomerase, EC 5.3.3.1
   NAD + DHA <=> H+ + NADH + Androstenedione  (cytosol)
   Genes: gnl_DSMZ_unitig_0_quiver_consensus_137215_135776

30. 3beta-Hydroxyandrost-5-en-17-one:NADP+ 3-oxidoreductase, EC 5.3.3.1
   NADP + DHA <=> H+ + NADPH + Androstenedione  (cytosol)
   Genes: gnl_DSMZ_unitig_0_quiver_consensus_137215_135776

31. (S)-3-Hydroxybutanoyl-CoA:NAD+ oxidoreductase, EC 1.1.1.35
   NAD + (S)-3-Hydroxybutyryl-CoA <=> H+ + NADH + Acetoacetyl-CoA  (cytosol)
   Genes: gnl_DSMZ_unitig_0_quiver_consensus_3280824_3278668 or gnl_DSMZ_unitig_0_quiver_consensus_41899_44052

32. Pregnenolone:NAD+ 3-oxidoreductase, EC 5.3.3.1
   NAD + Pregnenolone <=> H+ + NADH + Progesterone  (cytosol)
   Genes: gnl_DSMZ_unitig_0_quiver_consensus_137215_135776

33. Pregnenolone:NADP+ 3-oxidoreductase, EC 5.3.3.1
   NADP + Pregnenolone <=> H+ + NADPH + Progesterone  (cytosol)
   Genes: gnl_DSMZ_unitig_0_quiver_consensus_137215_135776

34. Testosterone delta5-delat4-isomerase, EC 5.3.3.1
   H+ + NADH + Testosterone <=> NAD + Androstenediol  (cytosol)
   Genes: gnl_DSMZ_unitig_0_quiver_consensus_137215_135776

35. Testosterone delta5-delat4-isomerase, EC 5.3.3.1
   H+ + NADPH + Testosterone <=> NADP + Androstenediol  (cytosol)
   Genes: gnl_DSMZ_unitig_0_quiver_consensus_137215_135776

36. 3-Oxo-delta5-steroid delta5-delat4-isomerase, EC 5.3.3.1
   3-Oxo-delta5-steroid <=> 3-Oxo-delta4-steroid  (cytosol)
   Genes: gnl_DSMZ_unitig_0_quiver_consensus_137215_135776

37. Cortisol delta5-delat4-isomerase, EC 5.3.3.1
   H+ + NADH + Cortisol <=> NAD + 11beta,17alpha,21-Trihydroxypregnenolone  (cytosol)
   Genes: gnl_DSMZ_unitig_0_quiver_consensus_137215_135776

38. Cortisol delta5-delat4-isomerase, EC 5.3.3.1
   H+ + NADPH + Cortisol <=> NADP + 11beta,17alpha,21-Trihydroxypregnenolone  (cytosol)
   Genes: gnl_DSMZ_unitig_0_quiver_consensus_137215_135776

39. 17alpha-Hydroxypregnenolone:NAD+ 3-oxidoreductase, EC 5.3.3.1
   NAD + 17alpha-Hydroxypregnenolone <=> H+ + NADH + 17alpha-Hydroxyprogesterone  (cytosol)
   Genes: gnl_DSMZ_unitig_0_quiver_consensus_137215_135776

40. 17alpha-Hydroxypregnenolone:NADP+ 3-oxidoreductase, EC 5.3.3.1
   NADP + 17alpha-Hydroxypregnenolone <=> H+ + NADPH + 17alpha-Hydroxyprogesterone  (cytosol)
   Genes: gnl_DSMZ_unitig_0_quiver_consensus_137215_135776

41. 21-Hydroxypregnenolone:NAD+ 3-oxidoreductase, EC 5.3.3.1
   NAD + 21-Hydroxypregnenolone <=> H+ + NADH + DOC  (cytosol)
   Genes: gnl_DSMZ_unitig_0_quiver_consensus_137215_135776

42. 21-Hydroxypregnenolone:NADP+ 3-oxidoreductase, EC 5.3.3.1
   NADP + 21-Hydroxypregnenolone <=> H+ + NADPH + DOC  (cytosol)
   Genes: gnl_DSMZ_unitig_0_quiver_consensus_137215_135776

43. 16alpha-Hydroxyandrost-4-ene-3,17-dione delta5-delat4-isomerase, EC 5.3.3.1
   H+ + NADH + 4-Androsten-16alpha-ol-3,17-dione <=> NAD + 16alpha-Hydroxydehydroepiandrosterone  (cytosol)
   Genes: gnl_DSMZ_unitig_0_quiver_consensus_137215_135776

44. 16alpha-Hydroxyandrost-4-ene-3,17-dione delta5-delat4-isomerase, EC 5.3.3.1
   H+ + NADPH + 4-Androsten-16alpha-ol-3,17-dione <=> NADP + 16alpha-Hydroxydehydroepiandrosterone  (cytosol)
   Genes: gnl_DSMZ_unitig_0_quiver_consensus_137215_135776

45. 3alpha,7alpha,24-trihydroxy-5beta-cholestanoyl-CoA:NAD+ oxidoreductase, EC 1.1.1.35
   NAD + 3alpha,7alpha,24-Trihydroxy-5beta-cholestanoyl-CoA <=> H+ + NADH + 3alpha,7alpha-Dihydroxy-5beta-24-oxocholestanoyl-CoA  (cytosol)
   Genes: gnl_DSMZ_unitig_0_quiver_consensus_3280824_3278668 or gnl_DSMZ_unitig_0_quiver_consensus_41899_44052

46. acetyl-CoA C-acyltransferase, putative / 3-ketoacyl-CoA thiolase, putative, EC 2.3.1.9, 2.3.1.16
   CoA + 3alpha,7alpha-Dihydroxy-5beta-24-oxocholestanoyl-CoA => Propionyl-CoA + Chenodeoxyglycocholoyl-CoA  (cytosol)
   Genes: gnl_DSMZ_unitig_0_quiver_consensus_1499749_1501008 or gnl_DSMZ_unitig_0_quiver_consensus_2292460_2293506

47. 3alpha,7alpha,12alpha-trihydroxy-5beta-cholanoyl-CoA:propanoyl-CoA C-acyltransferase, EC 2.3.1.176, 2.3.1.154
   Propionyl-CoA + Choloyl-CoA <=> CoA + 3alpha,7alpha,12alpha-Trihydroxy-5beta-24-oxocholestanoyl-CoA  (cytosol)
   Genes: gnl_DSMZ_unitig_0_quiver_consensus_3284512_3283373

48. 3alpha,7alpha,12alpha,24-tetrahydroxy-5beta-cholestanoyl-CoA:NAD+ oxidoreductase, EC 1.1.1.35
   NAD + 3alpha,7alpha,12alpha,24-Tetrahydroxy-5beta-cholestanoyl-CoA <=> H+ + NADH + 3alpha,7alpha,12alpha-Trihydroxy-5beta-24-oxocholestanoyl-CoA  (cytosol)
   Genes: gnl_DSMZ_unitig_0_quiver_consensus_3280824_3278668 or gnl_DSMZ_unitig_0_quiver_consensus_41899_44052

49. 3alpha,7alpha,12alpha,24-tetrahydroxy-5beta-cholestanoyl-CoA:NAD+ oxidoreductase, EC 1.1.1.35
   NAD + (24R,25R)-3alpha,7alpha,12alpha,24-Tetrahydroxy-5beta-cholestan-26- oyl-CoA <=> H+ + NADH + 3alpha,7alpha,12alpha-Trihydroxy-5beta-24-oxocholestanoyl-CoA  (cytosol)
   Genes: gnl_DSMZ_unitig_0_quiver_consensus_3280824_3278668 or gnl_DSMZ_unitig_0_quiver_consensus_41899_44052

50. 4,8,12-Trimethyltridecanoyl-CoA:propanoyl-CoA C2-4,8,12-trimethyltridecanoyltransferase, EC 2.3.1.176, 2.3.1.154
   Propionyl-CoA + 4,8,12-Trimethyltridecanoyl-CoA <=> CoA + 3-Oxopristanoyl-CoA  (cytosol)
   Genes: gnl_DSMZ_unitig_0_quiver_consensus_3284512_3283373

51. Propanoyl-CoA:acetyl-CoA C-acyltransferase, EC 2.3.1.176, 2.3.1.154
   Propionyl-CoA + Chenodeoxycholoyl-CoA <=> CoA + 3alpha,7alpha-Dihydroxy-5beta-24-oxocholestanoyl-CoA  (cytosol)
   Genes: gnl_DSMZ_unitig_0_quiver_consensus_3284512_3283373

52. 11-Deoxycortisol delta5-delat4-isomerase, EC 5.3.3.1
   H+ + NADH + Cortodoxone <=> NAD + 17alpha,21-Dihydroxypregnenolone  (cytosol)
   Genes: gnl_DSMZ_unitig_0_quiver_consensus_137215_135776

53. 11-Deoxycortisol delta5-delat4-isomerase, EC 5.3.3.1
   H+ + NADPH + Cortodoxone <=> NADP + 17alpha,21-Dihydroxypregnenolone  (cytosol)
   Genes: gnl_DSMZ_unitig_0_quiver_consensus_137215_135776

54. (3S)-3-Hydroxyacyl-CoA:NAD+ oxidoreductase, EC 1.1.1.35
   NAD + (Hydroxymethylphenyl)succinyl-CoA <=> H+ + NADH + Benzoylsuccinyl-CoA  (cytosol)
   Genes: gnl_DSMZ_unitig_0_quiver_consensus_3280824_3278668 or gnl_DSMZ_unitig_0_quiver_consensus_41899_44052

55. (S)-3-hydroxyacyl-CoA:NAD+ oxidoreductase, EC 1.1.1.35
   H+ + NADH + 3-Oxoadipyl-CoA => NAD + (3S)-3-Hydroxyadipyl-CoA  (cytosol)
   Genes: gnl_DSMZ_unitig_0_quiver_consensus_3280824_3278668 or gnl_DSMZ_unitig_0_quiver_consensus_41899_44052

56. Delta5-3-ketosteroid isomerase, EC 5.3.3.1
   Campesterol <=> Campest-4-en-3beta-ol  (cytosol)
   Genes: gnl_DSMZ_unitig_0_quiver_consensus_137215_135776

57. 3-hydroxy-5-methylhex-4-enoyl-CoA:NAD+ oxidoreductase, EC 1.1.1.35
   NAD + 3-Hydroxy-5-methylhex-4-enoyl-CoA <=> H+ + NADH + 5-Methyl-3-oxo-4-hexenoyl-CoA  (cytosol)
   Genes: gnl_DSMZ_unitig_0_quiver_consensus_3280824_3278668 or gnl_DSMZ_unitig_0_quiver_consensus_41899_44052

58. 3-hydroxyacyl-CoA dehydrogenase (3-oxooctadecanoyl-CoA), EC 1.1.1.35
   NAD + (S)-3-Hydroxyoctadecanoyl-CoA => H+ + NADH + 3-Oxostearoyl-CoA  (cytosol)
   Genes: gnl_DSMZ_unitig_0_quiver_consensus_3280824_3278668 or gnl_DSMZ_unitig_0_quiver_consensus_41899_44052

59. 3-ketoacyl-CoA thiolase, EC 2.3.1.9, 2.3.1.16
   CoA + 3-Oxostearoyl-CoA => H+ + Acetyl-CoA + Palmitoyl-CoA  (cytosol)
   Genes: gnl_DSMZ_unitig_0_quiver_consensus_1499749_1501008 or gnl_DSMZ_unitig_0_quiver_consensus_2292460_2293506

60. 3-Hydroxy-2-methylpropanoate:NAD+ oxidoreductase, EC 1.1.1.35
   NAD + (2R)-3-hydroxy-2-methylpropanoate <=> H+ + NADH + (2S)-2-methyl-3-oxopropanoate  (cytosol)
   Genes: gnl_DSMZ_unitig_0_quiver_consensus_3280824_3278668 or gnl_DSMZ_unitig_0_quiver_consensus_41899_44052

Subsystem: cholesterol degradation to androstenedione I (cholesterol oxidase)